Cardiolipin Biosynthesis CL(14:0/i-15:0/a-17:0/i-19:0) (SMP0203443)

Organism: Homo sapiens
Category: Metabolite Pathway / Metabolic

Reactions among these elements:
1. Dihydroxyacetone phosphate + NADH => Glycerol 3-phosphate + NAD; catalysed by Glycerol-3-phosphate dehydrogenase [NAD(+)], cytoplasmic (GPD1)
2. Tetradecanoyl-CoA  + Glycerol 3-phosphate => Coenzyme A + LysoPA(14:0/0:0); catalysed by Glycerol-3-phosphate acyltransferase (GPAM), glycerol-3-phosphate acyltransferase

Proteins:
Glycerol-3-phosphate dehydrogenase [NAD(+)], cytoplasmic (GPD1, P21695); 1-Acyl-sn-glycerol-3-phosphate acyltransferase epsilon (AGPAT5, Q9NUQ2); Phosphatidate cytidylyltransferase 2 (CDS2, O95674); CDP-diacylglycerol--glycerol-3-phosphate 3-phosphatidyltransferase, mitochondrial (PGS1, Q32NB8); Phosphatidylglycerophosphatase and protein-tyrosine phosphatase 1 (PTPMT1, Q8WUK0); Cardiolipin synthase (CRLS1, Q9UJA2); Glycerol-3-phosphate acyltransferase

Genes in the diagram:
GPAM

Metabolites:
CDP-DG(a-17:0/i-19:0); Coenzyme A; Cytidine monophosphate; Cytidine triphosphate; Dihydroxyacetone phosphate; Glycerol 3-phosphate; Hydrogen Ion; Isopentadecanoyl-CoA; LysoPA(14:0/0:0); NAD; NADH; PA(14:0/i-15:0); PG(16:0/16:0); Phosphate; Pyrophosphate; Tetradecanoyl-CoA ; Water

Summary:
Cardiolipin (CL) is an important component of the inner mitochondrial membrane where it constitutes about 20% of the total lipid composition. It is essential for the optimal function of numerous enzymes that are involved in mitochondrial energy metabolism (Wikipedia). Cardiolipin biosynthesis occurs mainly in the mitochondria, but there also exists an alternative synthesis route for CDP-diacylglycerol that takes place in the endoplasmic reticulum. This second route may supplement this pathway. All membrane-localized enzymes are coloured dark green in the image. First, dihydroxyacetone phosphate (or glycerone phosphate) from glycolysis is used by the cytosolic enzyme glycerol-3-phosphate dehydrogenase [NAD(+)] to synthesize sn-glycerol 3-phosphate. Second, the mitochondrial outer membrane enzyme glycerol-3-phosphate acyltransferase esterifies an acyl-group to the sn-1 position of sn-glycerol 3-phosphate to form 1-acyl-sn-glycerol 3-phosphate (lysophosphatidic acid or LPA). Third, the enzyme 1-acyl-sn-glycerol-3-phosphate acyltransferase converts LPA into phosphatidic acid (PA or 1,2-diacyl-sn-glycerol 3-phosphate) by esterifying an acyl-group to the sn-2 position of the glycerol backbone. PA is then transferred to the inner mitochondrial membrane to continue cardiolipin synthesis. Fourth, magnesium-dependent phosphatidate cytidylyltransferase catalyzes the conversion of PA into CDP-diacylglycerol. Fifth, CDP-diacylglycerol--glycerol-3-phosphate 3-phosphatidyltransferase synthesizes phosphatidylglycerophosphate (PGP). Sixth, phosphatidylglycerophosphatase and protein-tyrosine phosphatase dephosphorylates PGP to form phosphatidylglycerol (PG). Last, cardiolipin synthase catalyzes the synthesis of cardiolipin by transferring a phosphatidyl group from a second CDP-diacylglycerol to PG. It requires a divalent metal cation cofactor.

References:
PMID 16678169, PMID 21173190, PMID 22409430, PMID 18238778, PMID 16460752, PMID 24549054, PMID 7772607, PMID 14702039, PMID 17974005